Histidine metabolism - Bacillus amyloliquefaciens TA208
KEGG pathway baz00340
Organism: Bacillus amyloliquefaciens TA208 (Prokaryotes > Bacteria > Bacilli > Bacillus)
The steps and any description are KEGG's general ones. This genome's genes are matched to them by orthology.
Class: Metabolism > Amino acid metabolism

[Histidine biosynthesis, PRPP => histidine (module M00026, complete in this genome)]
(1) 5-Phospho-alpha-D-ribose 1-diphosphate <=> 1-(5-Phospho-D-ribosyl)-ATP. 1-(5-Phospho-D-ribosyl)-ATP + Diphosphate <=> ATP + 5-Phospho-alpha-D-ribose 1-diphosphate (R01071, EC 2.4.2.17). Catalysed by ATP phosphoribosyltransferase: hisG (BAMTA208_17705); ATP phosphoribosyltransferase regulatory subunit: hisZ (BAMTA208_17710).
(2) 1-(5-Phospho-D-ribosyl)-ATP => Phosphoribosyl-AMP. 1-(5-Phospho-D-ribosyl)-ATP + H2O <=> Phosphoribosyl-AMP + Diphosphate (R04035, EC 3.6.1.31). Catalysed by phosphoribosyl-AMP cyclohydrolase / phosphoribosyl-ATP pyrophosphohydrolase: hisI (BAMTA208_17675).
(3) Phosphoribosyl-AMP => 5-(5-Phospho-D-ribosylaminoformimino)-1-(5-phosphoribosyl)-imidazole-4-carboxamide. Phosphoribosyl-AMP + H2O <=> 5-(5-Phospho-D-ribosylaminoformimino)-1-(5-phosphoribosyl)-imidazole-4-carboxamide (R04037, EC 3.5.4.19). Catalysed by phosphoribosyl-AMP cyclohydrolase / phosphoribosyl-ATP pyrophosphohydrolase: hisI.
(4) 5-(5-Phospho-D-ribosylaminoformimino)-1-(5-phosphoribosyl)-imidazole-4-carboxamide <=> N-(5'-Phospho-D-1'-ribulosylformimino)-5-amino-1-(5''-phospho-D-ribosyl)-4-imidazolecarboxamide (R04640, EC 5.3.1.16). Catalysed by phosphoribosylformimino-5-aminoimidazole carboxamide ribotide isomerase: hisA (BAMTA208_17685).
(5) N-(5'-Phospho-D-1'-ribulosylformimino)-5-amino-1-(5''-phospho-D-ribosyl)-4-imidazolecarboxamide => D-erythro-1-(Imidazol-4-yl)glycerol 3-phosphate. N-(5'-Phospho-D-1'-ribulosylformimino)-5-amino-1-(5''-phospho-D-ribosyl)-4-imidazolecarboxamide + L-Glutamine <=> D-erythro-1-(Imidazol-4-yl)glycerol 3-phosphate + 1-(5'-Phosphoribosyl)-5-amino-4-imidazolecarboxamide + L-Glutamate (R04558, EC 4.3.2.10). Catalysed by imidazole glycerol-phosphate synthase subunit HisF: hisF (BAMTA208_17680); imidazole glycerol-phosphate synthase subunit HisH: hisH (BAMTA208_17690).
(6) D-erythro-1-(Imidazol-4-yl)glycerol 3-phosphate => 3-(Imidazol-4-yl)-2-oxopropyl phosphate. D-erythro-1-(Imidazol-4-yl)glycerol 3-phosphate <=> 3-(Imidazol-4-yl)-2-oxopropyl phosphate + H2O (R03457, EC 4.2.1.19). Catalysed by imidazoleglycerol-phosphate dehydratase: hisB (BAMTA208_17695).
(7) 3-(Imidazol-4-yl)-2-oxopropyl phosphate <=> L-Histidinol phosphate. L-Histidinol phosphate + 2-Oxoglutarate <=> 3-(Imidazol-4-yl)-2-oxopropyl phosphate + L-Glutamate (R03243, EC 2.6.1.9). Catalysed by histidinol-phosphate aminotransferase: hisC (BAMTA208_05655).
(8) L-Histidinol phosphate => L-Histidinol. L-Histidinol phosphate + H2O <=> L-Histidinol + Orthophosphate (R03013, EC 3.1.3.15). Catalysed by histidinol-phosphatase (PHP family): hisJ (BAMTA208_14510).
(9) L-Histidinol => L-Histidinal. L-Histidinol + NAD+ <=> L-Histidinal + NADH + H+ (R03012, EC 1.1.1.23). Catalysed by histidinol dehydrogenase: hisD (BAMTA208_17700).
(10) L-Histidinal => L-Histidine. L-Histidinal + H2O + NAD+ <=> L-Histidine + NADH + H+ (R01163, EC 1.1.1.23). Catalysed by histidinol dehydrogenase: hisD.

[Histidine degradation, histidine => N-formiminoglutamate => glutamate (module M00045, complete in this genome)]
(1) L-Histidine => Urocanate. L-Histidine <=> Urocanate + Ammonia (R01168, EC 4.3.1.3). Catalysed by histidine ammonia-lyase: hutH (BAMTA208_19880).
(2) Urocanate => 4-Imidazolone-5-propanoate. 4-Imidazolone-5-propanoate <=> Urocanate + H2O (R02914, EC 4.2.1.49). Catalysed by urocanate hydratase: hutU (BAMTA208_19885).
(3) 4-Imidazolone-5-propanoate => N-Formimino-L-glutamate. 4-Imidazolone-5-propanoate + H2O <=> N-Formimino-L-glutamate (R02288, EC 3.5.2.7). Catalysed by imidazolonepropionase: hutI (BAMTA208_19890).
(4) N-Formimino-L-glutamate => N-Formyl-L-glutamate. Reaction R02286. No gene is listed for this step.
(5) N-Formyl-L-glutamate => L-Glutamate. Reaction R00525. No gene is listed for this step.
- Alternative to steps 4-5: N-Formimino-L-glutamate => L-Glutamate. N-Formimino-L-glutamate + H2O <=> L-Glutamate + Formamide (R02285, EC 3.5.3.8). Catalysed by formiminoglutamase: hutG (BAMTA208_19895).

[Further reactions]
- Imidazole-4-acetaldehyde => Imidazole-4-acetate. Imidazole-4-acetaldehyde + NAD+ + H2O <=> Imidazole-4-acetate + NADH + H+ (R04065, EC 1.2.1.3). Catalysed by aldehyde dehydrogenase (NAD+): dhaS (BAMTA208_07510), aldX (BAMTA208_20080).

[Modules complete in this genome]
- Histidine biosynthesis, PRPP => histidine (M00026)
- Histidine degradation, histidine => N-formiminoglutamate => glutamate (M00045)
